SGB_021 (petemeng/metagenomics-best-practices): NAD phosphorylation and dephosphorylation
Organism: an organism or community that the file does not name
15 reactions and 7 genes.

1. ATP:NAD+ 2'-phosphotransferase (rxn00077_c0), EC 2.7.1.23
   ATP + NAD => H+ + ADP + NADP  (cytosol)
   Genes: SGB_021__k141_7637_6
   KEGG R00104; MetaNetX MNXR101882

2. NADPH:NAD+ oxidoreductase (B-specific) (rxn00083_c0), EC 7.1.1.1
   NAD + NADPH <=> NADH + NADP  (cytosol)
   Genes: SGB_021__k141_52122_13 and SGB_021__k141_52122_15
   KEGG R00112; MetaNetX MNXR101898

3. NADP+ 2'-phosphohydrolase (rxn00088_c0), EC 3.1.3.2, 3.1.3.1
   H2O + NADP => Phosphate + NAD  (cytosol)
   Genes: SGB_021__k141_15477_3 or SGB_021__k141_42656_2 or SGB_021__k141_45155_9
   KEGG R00118; MetaNetX MNXR101798

4. Riboflavin-5-phosphate phosphohydrolase (acid optimum) (rxn00391_c0), EC 3.1.3.2, 3.1.3.1
   H2O + FMN => Phosphate + Riboflavin  (cytosol)
   Genes: SGB_021__k141_15477_3 or SGB_021__k141_42656_2 or SGB_021__k141_45155_9
   KEGG R00548; MetaNetX MNXR95393

5. Glycerone phosphate phosphohydrolase (alkaline optimum) (rxn00743_c0), EC 3.1.3.2, 3.1.3.1
   H2O + Glycerone-phosphate => Phosphate + Glycerone  (cytosol)
   Genes: SGB_021__k141_15477_3 or SGB_021__k141_42656_2 or SGB_021__k141_45155_9 or SGB_021__k141_56605_1
   KEGG R01010; MetaNetX MNXR95764

6. thiamin monophosphate phosphohydrolase (rxn01539_c0), EC 3.1.3.2, 3.1.3.1
   H2O + Thiamine phosphate => Phosphate + Thiamin  (cytosol)
   Genes: SGB_021__k141_15477_3 or SGB_021__k141_42656_2 or SGB_021__k141_45155_9 or SGB_021__k141_56605_1
   KEGG R02135; MetaNetX MNXR104823

7. 4-Nitrophenyl phosphate phosphohydrolase (rxn02166_c0), EC 3.1.3.2, 3.1.3.1
   H2O + 4-Nitrophenyl phosphate => Phosphate + PNP  (cytosol)
   Genes: SGB_021__k141_15477_3 or SGB_021__k141_42656_2 or SGB_021__k141_45155_9 or SGB_021__k141_56605_1
   KEGG R03024; MetaNetX MNXR107896

8. 2-Amino-4-hydroxy-6-(erythro-1,2,3-trihydroxypropyl) dihydropteridine triphosphate phosphohydrolase (alkaline optimum) (rxn03167_c0), EC 3.1.3.2, 3.1.3.1
   3 H2O + 7,8-Dihydroneopterin 3'-triphosphate => 3 Phosphate + 2 H+ + Dihydroneopterin  (cytosol)
   Genes: SGB_021__k141_15477_3 or SGB_021__k141_42656_2 or SGB_021__k141_45155_9 or SGB_021__k141_56605_1
   MetaNetX MNXR95665

9. NAD(P) transhydrogenase (periplasm) (rxn09295_c0), EC 7.1.1.1
   NADH [cytosol] + NADP [cytosol] + 2 H+ [extracellular space] => 2 H+ [cytosol] + NAD [cytosol] + NADPH [cytosol]
   Genes: SGB_021__k141_52122_13 and SGB_021__k141_52122_15

10. NAD kinase (GTP) (rxn10056_c0), EC 2.7.1.23
   NAD + GTP => H+ + NADP + GDP  (cytosol)
   Genes: SGB_021__k141_7637_6

11. NAD kinase (dATP) (rxn10057_c0), EC 2.7.1.23
   NAD + dATP => H+ + NADP + dADP  (cytosol)
   Genes: SGB_021__k141_7637_6

12. NAD kinase (dGTP) (rxn10058_c0), EC 2.7.1.23
   NAD + dGTP => H+ + NADP + dGDP  (cytosol)
   Genes: SGB_021__k141_7637_6

13. NAD kinase (dCTP) (rxn10059_c0), EC 2.7.1.23
   NAD + dCTP => H+ + NADP + dCDP  (cytosol)
   Genes: SGB_021__k141_7637_6

14. NAD kinase (dTTP) (rxn10060_c0), EC 2.7.1.23
   NAD + TTP => H+ + NADP + dTDP  (cytosol)
   Genes: SGB_021__k141_7637_6

15. alkaline phosphatase (rxn25123_c0), EC 3.1.3.2, 3.1.3.1
   H2O + ethylphosphate => Phosphate + Ethanol  (cytosol)
   Genes: SGB_021__k141_15477_3 or SGB_021__k141_42656_2 or SGB_021__k141_45155_9 or SGB_021__k141_56605_1

Genes: SGB_021__k141_7637_6, SGB_021__k141_52122_13, SGB_021__k141_52122_15, SGB_021__k141_15477_3, SGB_021__k141_42656_2, SGB_021__k141_45155_9, SGB_021__k141_56605_1